# Cardiolipin Biosynthesis CL(18:4(6Z,9Z,12Z,15Z)/18:0/20:3(11Z,14Z,17Z)/14:0) (SMP0660130)

Organism: Rattus norvegicus
Category: Metabolite Pathway / Metabolic
Propagated by homology from SMP0219546

## Description
Cardiolipin (CL) is an important component of the inner mitochondrial membrane where it constitutes about 20% of the total lipid composition. It is essential for the optimal function of numerous enzymes that are involved in mitochondrial energy metabolism (Wikipedia). Cardiolipin biosynthesis occurs mainly in the mitochondria, but there also exists an alternative synthesis route for CDP-diacylglycerol that takes place in the endoplasmic reticulum. This second route may supplement this pathway. All membrane-localized enzymes are coloured dark green in the image. First, dihydroxyacetone phosphate (or glycerone phosphate) from glycolysis is used by the cytosolic enzyme glycerol-3-phosphate dehydrogenase [NAD(+)] to synthesize sn-glycerol 3-phosphate. Second, the mitochondrial outer membrane enzyme glycerol-3-phosphate acyltransferase esterifies an acyl-group to the sn-1 position of sn-glycerol 3-phosphate to form 1-acyl-sn-glycerol 3-phosphate (lysophosphatidic acid or LPA). Third, the enzyme 1-acyl-sn-glycerol-3-phosphate acyltransferase converts LPA into phosphatidic acid (PA or 1,2-diacyl-sn-glycerol 3-phosphate) by esterifying an acyl-group to the sn-2 position of the glycerol backbone. PA is then transferred to the inner mitochondrial membrane to continue cardiolipin synthesis. Fourth, magnesium-dependent phosphatidate cytidylyltransferase catalyzes the conversion of PA into CDP-diacylglycerol. Fifth, CDP-diacylglycerol--glycerol-3-phosphate 3-phosphatidyltransferase synthesizes phosphatidylglycerophosphate (PGP). Sixth, phosphatidylglycerophosphatase and protein-tyrosine phosphatase dephosphorylates PGP to form phosphatidylglycerol (PG). Last, cardiolipin synthase catalyzes the synthesis of cardiolipin by transferring a phosphatidyl group from a second CDP-diacylglycerol to PG. It requires a divalent metal cation cofactor.

## References
PMID 15057822, PMID 22673903, PMID 15489334, PMID 15632090